Lactobacillus plantarum strain CIF17A2 (Tjmoutinho/Lactobacillus): Lysine degradation
Organism: Lactiplantibacillus plantarum
3 reactions and 2 genes.
The model file names no subsystems; reactions are grouped by the subsystem or pathway that their identifiers have in BiGG, VMH, KEGG or MetaCyc, so a group may be only a fragment of its pathway.

- L-3-Aminobutyryl-CoA <=> NH3 + H+ + Crotonyl-CoA in the cytosol. L-3-Aminobutyryl-CoA ammonia-lyase (EC 4.3.1.14), encoded by 1590_._341_._peg_._1533.
- 2-Oxo-6-aminocaproate => H2O + H+ + delta1-Piperideine-2-carboxylate in the cytosol. 6-Amino-2-oxohexanoate cyclation, no gene assigned.
- H2O + NADP + Lysopine <=> NADPH + Pyruvate + L-Lysine + H+ in the cytosol. N2-(D-1-carboxylethyl)-L-lysine:NADP+ oxidoreductase (L-lysine-forming) (EC 1.5.1.16), encoded by 1590_._341_._peg_._1199.

Genes: 1590_._341_._peg_._1533, 1590_._341_._peg_._1199